# Carbapenem biosynthesis - Acetobacter pasteurianus IFO 3283-12
KEGG pathway apg00332
Organism: Acetobacter pasteurianus IFO 3283-12 (Prokaryotes > Bacteria > Alphaproteobacteria > Acetobacter)
Projected from a reference pathway through KEGG orthologs, so not all of it need apply to this organism.
Only part of this genome's gene assignments is listed here.
Class: Metabolism > Biosynthesis of other secondary metabolites

Carbapenems are broad-spectrum beta-lactam antibiotics, which are often considered as the antibiotics of last resort. A naturally occurring carbapenem, thienamycin, was first discovered in Streptomyces cattleya. This diagram shows how a simple carbapenem, carbapenem-3-carboxylate, is synthesized from malonyl-CoA and pyrroline-5-carboxylate. For structurally complex carbapenems, such as thienamycin, olivanic acid, epi-thienamycin and carbapenems of the OA-6129 group, uncertainty remains about the mechanism and timing for the inversion of the C-5 carbapenam bridgehead, the desaturation of the C-2/C-3 bond and the attachment of the C-2 and C-6 side chains.

Reactions
- L-Glutamate => L-Glutamyl 5-phosphate. ATP + L-Glutamate <=> ADP + L-Glutamyl 5-phosphate (R00239, EC 2.7.2.11). Catalysed by glutamate 5-kinase: APA12_18840.
- L-Glutamyl 5-phosphate => L-Glutamate 5-semialdehyde. L-Glutamate 5-semialdehyde + Orthophosphate + NADP+ <=> L-Glutamyl 5-phosphate + NADPH + H+ (R03313, EC 1.2.1.41). Catalysed by glutamate-5-semialdehyde dehydrogenase: APA12_03740.
